One subsystem of The Consensus Genome-Scale Metabolic Model of Yeast (hongzhonglu/digital_cell_course), a genome-scale metabolic model of Saccharomyces cerevisiae S288C: 4 reactions and 2 genes.

1. 3-hexaprenyl-4,5-dihydroxybenzoate hydroxylase
   3-hexaprenyl-4-hydroxybenzoic acid + 0.5 oxygen → 3-hexaprenyl-4,5-dihydroxybenzoic acid  (cytoplasm)
   Genes: YAH1 [YPL252C] or ARH1 [YDR376W]
   Evidence: PMID 15792955

2. 4-hydroxybenzoate formation
   4-hydroxybenzoyl-CoA + H2O → 4-hydroxybenzoate + CoA + H+  (mitochondrion)
   Evidence: PMID 11583838

3. geranylgeranyltranstransferase
   geranylgeranyl diphosphate + isopentenyl diphosphate → diphosphate + pentaprenyl diphosphate  (cytoplasm)
   Evidence: PMID 15792955

4. chorismate pyruvate lyase
   chorismate → 4-hydroxybenzoate + pyruvate  (cytoplasm)

Subsystem: Ubiquinone and other terpenoid-quinone biosynthesis